Path2Models BMID000000141209: Tyrosine metabolism
Organism: Streptococcus gallolyticus (strain ATCC BAA-2069)
7 reactions and 8 genes.
The model assigns no subsystems; reactions are grouped by the KEGG pathway of their KEGG reaction, so a group may be only a fragment of its pathway. Arrows are two-way because the pipeline did not curate directions.

1. Succinate-semialdehyde:NADP+ oxidoreductase (MNXR4910_i), EC 1.2.1.16, 1.2.1.79
   2 H(+) + succinate(2-) + NADPH <=> 4-oxobutanoate + H2O + NADP(+)  (intracellular)
   Genes: SGGBAA2069_c08990

2. Succinate-semialdehyde:NAD+ oxidoreductase (MNXR4909_i), EC 1.2.1.16, 1.2.1.24
   2 H(+) + NADH(2-) + succinate(2-) <=> 4-oxobutanoate + H2O + NAD(+)  (intracellular)
   Genes: SGGBAA2069_c08990

3. 3,4-dihydroxyphenylethyleneglycol:NAD+ oxidoreductase (MNXR111_i), EC 1.1.1.1
   3,4-dihydroxyphenylethyleneglycol + NAD(+) <=> H(+) + NADH(2-) + 3,4-dihydroxymandelaldehyde  (intracellular)
   Genes: SGGBAA2069_c02350 or SGGBAA2069_c18840

4. L-tyrosine:2-oxoglutarate aminotransferase (MNXR32524_i), EC 2.6.1.1, 2.6.1.5, 2.6.1.57, 2.6.1.9
   2-oxoglutarate + L-tyrosine zwitterion <=> 3-(4-hydroxyphenyl)pyruvate + L-glutamate  (intracellular)
   Genes: SGGBAA2069_c08220 or SGGBAA2069_c14960

5. L-Tyrosine:oxygen oxidoreductase (deaminating) (MNXR14134_i), EC 1.4.3.2
   H(+) + H2O + dioxygen + L-tyrosine zwitterion <=> H(+) + NH4(+) + 3-(4-hydroxyphenyl)pyruvate + hydrogen peroxide  (intracellular)
   Genes: SGGBAA2069_c08220 or SGGBAA2069_c14960

6. L-tyrosine:pyruvate aminotransferase (MNXR18726_i), EC 2.6.1.58
   pyruvate + L-tyrosine zwitterion <=> 3-(4-hydroxyphenyl)pyruvate + L-alanine zwitterion  (intracellular)
   Genes: SGGBAA2069_c08220 or SGGBAA2069_c14960

7. R03943 (MNXR41372_i), EC 2.1.1.-
   H(+) + S-adenosyl-L-homocysteine + Hordenine <=> S-adenosyl-L-methionine + N-methyltyraminium  (intracellular)
   Genes: SGGBAA2069_c04450 or SGGBAA2069_c11380 or SGGBAA2069_c18140

Genes: SGGBAA2069_c08990, SGGBAA2069_c02350, SGGBAA2069_c18840, SGGBAA2069_c08220, SGGBAA2069_c14960, SGGBAA2069_c04450, SGGBAA2069_c11380, SGGBAA2069_c18140